One subsystem of KBase model GCF_001305595.1, a genome-scale metabolic model of Azospirillum thiophilum: 7 reactions and 17 genes.
The model file names no subsystems; reactions are grouped by the subsystem or pathway that their identifiers have in BiGG, VMH, KEGG or MetaCyc, so a group may be only a fragment of its pathway.

reaction | equation | compartment | EC | gene rule | PMID
2-phenylacetamide amidohydrolase | H2O + H+ + 2-Phenylacetamide ⇌ NH3 + PACT | cytosol | 3.5.1.4 | AL072_RS30695 | -
Phenylacetate:CoA ligase | ATP + CoA + PACT → PPi + AMP + 2 H+ + Phenylacetyl-CoA | cytosol | 6.2.1.30 | AL072_RS23950 | -
acetaldehyde:NAD+ oxidoreductase (CoA-acetylating) | NAD + CoA + Acetaldehyde ⇌ NADH + Acetyl-CoA + H+ | cytosol | 1.2.1.10 | AL072_RS26875 | -
(S)-3-hydroxyacyl-CoA:NAD+ oxidoreductase | NAD + 4 H+ + (3S)-3-Hydroxyadipyl-CoA ⇌ NADH + 3-Oxoadipyl-CoA | cytosol | 1.1.1.157, 1.1.1.35 | AL072_RS15440 and AL072_RS16235 and AL072_RS21185 and AL072_RS14270 and AL072_RS22455 and AL072_RS00230 and AL072_RS16330 and AL072_RS16325 | -
2-oxopent-4-enoate hydratase | H2O + Oxopent-4-enoate → 4-Hydroxy-2-oxovalerate | cytosol | 4.2.1.80 | AL072_RS30400 and AL072_RS29095 | -
L-Phenylalanine:2-oxoglutarate aminotransferase | 2-Oxoglutarate + L-Phenylalanine ⇌ L-Glutamate + Phenylpyruvate | cytosol | 2.6.1.1, 2.6.1.5, 2.6.1.57 | AL072_RS32980 and AL072_RS20520 and AL072_RS13305 | -
Phenylpyruvate:oxygen oxidoreductase (hydroxylating,decarboxylating) | O2 + Phenylpyruvate → CO2 + 2-Hydroxyphenylacetate | cytosol | 1.13.11.27 | AL072_RS25500 | -

Subsystem: Phenylalanine metabolism